# Streptomycin biosynthesis - Bacillus sp. SD-4
KEGG pathway basd00521
Organism: Bacillus sp. SD-4 (Prokaryotes > Bacteria > Bacilli > Bacillus)
Projected from a reference pathway through KEGG orthologs, so not all of it need apply to this organism.
Class: Metabolism > Biosynthesis of other secondary metabolites

dTDP-L-Rha biosynthesis, Glc-1P => dTDP-L-Rha (module M00793, complete in this genome)
1) D-Glucose 1-phosphate => dTDP-glucose. dTTP + D-Glucose 1-phosphate <=> Diphosphate + dTDP-glucose (R02328, EC 2.7.7.24). Catalysed by glucose-1-phosphate thymidylyltransferase: LCG60_15240.
2) dTDP-glucose => dTDP-4-oxo-6-deoxy-D-glucose. dTDP-glucose <=> dTDP-4-oxo-6-deoxy-D-glucose + H2O (R06513, EC 4.2.1.46). Catalysed by dTDP-glucose 4,6-dehydratase: rfbB (LCG60_15230).
3) dTDP-4-oxo-6-deoxy-D-glucose <=> dTDP-4-dehydro-beta-L-rhamnose (R06514, EC 5.1.3.13). Catalysed by dTDP-4-dehydrorhamnose 3,5-epimerase: rfbC (LCG60_15235).
4) dTDP-4-dehydro-beta-L-rhamnose => dTDP-L-rhamnose. dTDP-L-rhamnose + NADP+ <=> dTDP-4-dehydro-beta-L-rhamnose + NADPH + H+ (R02777, EC 1.1.1.133). Catalysed by dTDP-4-dehydrorhamnose reductase: rfbD (LCG60_15225).

Further reactions
  D-Glucose 1-phosphate <=> D-Glucose 6-phosphate (R08639, EC 5.4.2.2). Catalysed by phosphoglucomutase: LCG60_17715.
  1D-myo-Inositol 3-phosphate => myo-Inositol. 1D-myo-Inositol 3-phosphate + H2O <=> myo-Inositol + Orthophosphate (R01187, EC 3.1.3.25). Catalysed by myo-inositol-1(or 4)-monophosphatase: LCG60_00895.
  myo-Inositol => 2,4,6/3,5-Pentahydroxycyclohexanone. myo-Inositol + NAD+ <=> 2,4,6/3,5-Pentahydroxycyclohexanone + NADH + H+ (R01183, EC 1.1.1.18). Catalysed by myo-inositol 2-dehydrogenase / D-chiro-inositol 1-dehydrogenase: iolG (LCG60_10280).
  D-Glucose => D-Glucose 6-phosphate. ATP + D-Glucose <=> ADP + D-Glucose 6-phosphate (R00299, EC 2.7.1.2). Catalysed by glucokinase: glcK (LCG60_02420).

Modules complete in this genome
  dTDP-L-Rha biosynthesis, Glc-1P => dTDP-L-Rha (M00793)
